SRR9222310.asm1 (Gibbons-Lab/2021_microbiome_course_data): NAD Metabolism
Organism: an organism or community that the file does not name
5 reactions and 4 genes.
The model file names no subsystems; reactions are grouped by the subsystem or pathway that their identifiers have in BiGG, VMH, KEGG or MetaCyc, so a group may be only a fragment of its pathway.

1. Nicotinate-mononucleotide adenylyltransferase (NADS2), EC 6.3.5.1
   ATP + Deamino-NAD+ + L-Glutamine + H2O -> AMP + L-Glutamate + H+ + Nicotinamide adenine dinucleotide + Diphosphate  (cytosol)
   Genes: k141_46_34

2. Nicotinamide ribonucleotide phosphohydrolase (NMNHYD), EC 3.1.3.-, 3.1.3.5
   H2O + NMN -> Phosphate + N Ribosylnicotinamide  (cytosol)
   Genes: k141_71_29

3. Purine nucleoside phosphorylase (PNP), EC 2.4.2.1
   Phosphate + N Ribosylnicotinamide <-> H+ + Nicotinamide + Alpha-D-Ribose 1-phosphate  (cytosol)
   Genes: k141_56_19 or k141_56_22

4. Nucleotide phosphatase (NP1), EC 2.4.2.1
   H+ + Nicotinate + Alpha-D-Ribose 1-phosphate -> Nicotinate D-ribonucleoside + Phosphate  (cytosol)
   Genes: k141_56_19

5. 5'-nucleotidase (NT5C), EC 3.1.3.-, 3.1.3.5
   H2O + Nicotinate D-ribonucleotide -> Nicotinate D-ribonucleoside + Phosphate  (cytosol)
   Genes: k141_71_29